Vitamin B2 metabolism in Enterococcus faecium 504
Subsystem of AGORA2 Enterococcus faecium 504, a genome-scale metabolic model of Enterococcus faecium 504, version 2.01. It holds 4 reactions and 8 genes.

reaction | equation | compartment | EC | gene rule | PMID
FERO: Ferroxidase | 4 Fe2+ + 4 H+ + O2 -> 4 Fe3+ + 2 H2O | cytosol | 1.16.3.1 | HMPREF1347_RS06810 or HMPREF1347_RS10335 or HMPREF1347_RS08545 | -
GTPDPK: GTP diphosphokinase | ATP + GTP -> AMP + Guanosine 3-diphosphate 5-triphosphate + H+ | cytosol | 2.7.6.5 | HMPREF1347_RS05975 or (HMPREF1347_RS06080 or E6A31_RS11775 [WP_002289096.1] or yjbM [WP_002289848.1]) | -
RBFK: Riboflavin Kinase | ATP + Riboflavin -> ADP + FMN + H+ | cytosol | 2.7.1.26 | 1134805.3.2595_17_19.peg | -
FMNAT: FMN Adenylyltransferase | ATP + FMN + H+ -> FAD + Diphosphate | cytosol | 2.7.7.2 | 1134805.3.2595_17_19.peg | -